One subsystem of Pichia pastoris (Schwebus/DTU_Biobuilders_2021), a genome-scale metabolic model of Komagataella pastoris: 5 reactions.

1. H2O golgi transport
   H2O_H2O [vacuole] ⇌ H2O_H2O [golgi]

2. Phosphatidylserine golgi transport
   Phosphatidylserine_C8H12NO10PR2 [cytosol] ⇌ Phosphatidylserine_C8H12NO10PR2 [golgi]

3. Phosphatidylethanolamine golgi transport
   Phosphatidylethanolamine_C7H12NO8PR2 [golgi] ⇌ Phosphatidylethanolamine_C7H12NO8PR2 [cytosol]

4. Orthophosphate golgi transport
   Orthophosphate_H3PO4 [cytosol] + H+_H [cytosol] ⇌ Orthophosphate_H3PO4 [golgi] + H+_H [golgi]

5. ADP-ATP golgi transport
   ATP_C10H16N5O13P3 [cytosol] + ADP_C10H15N5O10P2 [golgi] + H+_H [golgi] ⇌ ADP_C10H15N5O10P2 [cytosol] + H+_H [cytosol] + ATP_C10H16N5O13P3 [golgi]

Subsystem: Golgi transport